Tyrosine metabolism in Ewingella americana ATCC 33852
Subsystem of AGORA2 Ewingella americana ATCC 33852, a genome-scale metabolic model of Ewingella americana ATCC 33852, version 2.01. It holds 3 reactions and 11 genes.

1. prephenate dehydrogenase, EC 1.3.1.12
   Nicotinamide adenine dinucleotide + Prephenate → 3-(4-hydroxyphenyl)pyruvate + Carbon dioxide + Nicotinamide adenine dinucleotide - reduced  (cytosol)
   Genes: GEAM_RS02310

2. Tyrosine Transaminase, EC 2.6.1.1, 2.6.1.5, 2.6.1.57, 2.6.1.9
   2-Oxoglutarate + L-tyrosine ⇌ 3-(4-hydroxyphenyl)pyruvate + L-glutamate  (cytosol)
   Genes: (GEAM_RS09615 or GEAM_RS04165 or GEAM_RS12195 or GEAM_RS15720 or GEAM_RS17970 or GEAM_RS03520 or GEAM_RS05245 or GEAM_RS14285) or GEAM_RS16315 or (unknown gene and GEAM_RS06980)

3. PrephenateNADP+ oxidoreductase(decarboxylating), EC 1.3.1.13
   Nicotinamide adenine dinucleotide phosphate + Prephenate → 3-(4-hydroxyphenyl)pyruvate + Carbon dioxide + Nicotinamide adenine dinucleotide phosphate - reduced  (cytosol)
   Genes: GEAM_RS02310